output_pathwaytools_CFT073 (PaulineGHG/aucomana): NAD(P)/NADPH interconversion
Organism: an organism or community that the file does not name
3 reactions and 18 genes.

- NAD+ + ATP => H+ + NADP+ + ADP in the cytosol. Probable inorganic polyphosphate/ATP-NAD kinase, encoded by c3137.
- 5 H+ [cytosol] + a ubiquinone [cytosol] + NADH [cytosol] <=> 4 H+ [extracellular] + NAD+ [cytosol] + an ubiquinol [cytosol]. NADH dehydrogenase I, encoded by (c2819) or (c2821) or (c2822) or (c1382) or (c2826) or (c2820) or (c2827) or (c2818) or (c2825) or (c2828) or (c2817) or (c2823) or (c2829) or (c2824).
- NAD+ + NADPH <=> NADP+ + NADH in the cytosol. NAD(P) transhydrogenase, encoded by (c4923) or (c1994) or (c1995).